L-arabinose degradation I in an organism or community that the file does not name
Subsystem of output (mishakula-group/BioEMMA_article), a genome-scale metabolic model of an organism or community that the file does not name. It holds 7 reactions and 5 genes.

- ATP + D-Ribulose → H+ + ADP + D-Ribulose5-phosphate in the cytosol. ATP:D-ribulose 5-phosphotransferase (EC 2.7.1.16), encoded by BJKHBEAE_01557. KEGG R01526; MetaNetX MNXR103432.
- L-Arabinose ⇌ L-Ribulose in the cytosol. L-Arabinose aldose-ketose-isomerase (EC 5.3.1.4), encoded by BJKHBEAE_01556. KEGG R01761; MetaNetX MNXR107160.
- ATP + L-Ribulose → H+ + ADP + L-ribulose-5-phosphate in the cytosol. ATP:L-ribulose 5-phosphotransferase (EC 2.7.1.16), encoded by BJKHBEAE_01557. KEGG R02439; MetaNetX MNXR103433.
- L-ribulose-5-phosphate ⇌ D-Xylulose5-phosphate in the cytosol. L-ribulose-5-phosphate 4-epimerase (EC 5.1.3.4), encoded by BJKHBEAE_01555 or BJKHBEAE_02836 or BJKHBEAE_02970. KEGG R05850; MetaNetX MNXR103434.
- beta-L-Arabinose ⇌ L-Ribulose in the cytosol. L-Arabinose aldose-ketose-isomerase (EC 5.3.1.4), encoded by BJKHBEAE_01556.
- alpha-L-Arabinose ⇌ L-Ribulose in the cytosol. L-Arabinose aldose-ketose-isomerase (EC 5.3.1.4), encoded by BJKHBEAE_01556.
- ATP + alpha-D-Ribulose → H+ + ADP + D-Ribulose5-phosphate in the cytosol. ATP:D-ribulose 5-phosphotransferase (EC 2.7.1.16), encoded by BJKHBEAE_01557.

Genes: BJKHBEAE_01557, BJKHBEAE_01556, BJKHBEAE_01555, BJKHBEAE_02836, BJKHBEAE_02970